Amino sugar and nucleotide sugar metabolism in Saccharomyces cerevisiae S288C
Subsystem of The Consensus Genome-Scale Metabolic Model of Yeast (hongzhonglu/digital_cell_course), a genome-scale metabolic model of Saccharomyces cerevisiae S288C. It holds 9 reactions and 11 genes.

1. phosphoglucosamine mutase, EC 5.4.2.3
   alpha-D-glucosamine 1-phosphate ⇌ alpha-D-glucosamine 6-phosphate  (cytoplasm)
   Genes: PCM1 [YEL058W]
   Evidence: PMID 8174553

2. glucosamine-6-phosphate deaminase
   alpha-D-glucosamine 6-phosphate + H2O → ammonium + D-fructose 6-phosphate  (cytoplasm)
   Evidence: PMID 369615

3. N-acetylglucosamine-6-phosphate synthase, EC 2.3.1.4
   acetyl-CoA + alpha-D-glucosamine 6-phosphate → CoA + H+ + N-acetyl-D-glucosamine 6-phosphate  (cytoplasm)
   Genes: GNA1 [YFL017C]
   Evidence: PMID 9867860
   Note: alternative MetaNetX ID MNXR124394 (PR #220) | rxnDirection curated (PR #227)

4. phosphoacetylglucosamine mutase, EC 5.4.2.3
   N-acetyl-D-glucosamine 6-phosphate ⇌ N-acetyl-alpha-D-glucosamine 1-phosphate  (cytoplasm)
   Genes: PCM1 [YEL058W]
   Evidence: PMID 8174553

5. UDP-N-acetylglucosamine diphosphorylase, EC 2.7.7.23
   H+ + N-acetyl-alpha-D-glucosamine 1-phosphate + UTP ⇌ diphosphate + UDP-N-acetyl-alpha-D-glucosamine  (cytoplasm)
   Genes: QRI1 [YDL103C]
   Evidence: PMID 16408321

6. chitin synthase, EC 2.4.1.16
   UDP-N-acetyl-alpha-D-glucosamine → chitin + H+ + UDP  (cytoplasm)
   Genes: CHS3 [YBR023C] or CHS2 [YBR038W] or CHS1 [YNL192W]
   Evidence: PMID 16408321

7. [1,4-(N-Acetyl-beta-D-glucosaminyl)]n glycanohydrolase, EC 3.2.1.14
   chitin + H2O ⇌ N-Acetyl-D-glucosamine  (cytoplasm)
   Genes: CTS2 [YDR371W] or CTS1 [YLR286C]
   Note: added after new annotation (PR #142)

8. NADH:ferricytochrome-b5 oxidoreductase, EC 1.6.2.2
   NADH + 2 Ferricytochrome b5 ⇌ H+ + NAD + 2 Ferrocytochrome b5  (endoplasmic reticulum membrane)
   Genes: CBR1 [YIL043C] or PGA3 [YML125C]
   Note: added after new annotation (PR #142)

9. NADH-cytochrome b5 reductase 1 (EC 1.6.2.2) (Microsomal cytochrome b reductase) (P35)
   NADH + 2 Ferricytochrome b5 ⇌ H+ + NAD + 2 Ferrocytochrome b5  (mitochondrion)
   Genes: CBR1 [YIL043C] or MCR1 [YKL150W] or PGA3 [YML125C]
   Note: added after new annotation (PR #142)